A KEGG organism pathway
Organism: Actinobacillus pleuropneumoniae AP76 (serotype 7) (Prokaryotes > Bacteria > other Gammaproteobacteria > Actinobacillus)
The steps and any description are KEGG's general ones. This genome's genes are matched to them by orthology.

Reaction sequence 1 (genes listed for only part of it)
1) GTP => Formamidopyrimidine nucleoside triphosphate. GTP + H2O <=> Formamidopyrimidine nucleoside triphosphate (R00428, EC 3.5.4.16). Catalysed by GTP cyclohydrolase IA: folE (APP7_0962).
2) Formamidopyrimidine nucleoside triphosphate => 2,5-Diaminopyrimidine nucleoside triphosphate. Formamidopyrimidine nucleoside triphosphate + H2O <=> 2,5-Diaminopyrimidine nucleoside triphosphate + Formate (R05046, EC 3.5.4.16). Catalysed by GTP cyclohydrolase IA: folE.
3) 2,5-Diaminopyrimidine nucleoside triphosphate <=> 2,5-Diamino-6-(5'-triphosphoryl-3',4'-trihydroxy-2'-oxopentyl)-amino-4-oxopyrimidine (R05048, EC 3.5.4.16). Catalysed by GTP cyclohydrolase IA: folE.
4) 2,5-Diamino-6-(5'-triphosphoryl-3',4'-trihydroxy-2'-oxopentyl)-amino-4-oxopyrimidine => 7,8-Dihydroneopterin 3'-triphosphate. 7,8-Dihydroneopterin 3'-triphosphate + H2O <=> 2,5-Diamino-6-(5'-triphosphoryl-3',4'-trihydroxy-2'-oxopentyl)-amino-4-oxopyrimidine (R04639, EC 3.5.4.16). Catalysed by GTP cyclohydrolase IA: folE.
5) 7,8-Dihydroneopterin 3'-triphosphate => Dihydroneopterin phosphate. 7,8-Dihydroneopterin 3'-triphosphate + H2O <=> Dihydroneopterin phosphate + Diphosphate (R04638, EC 3.6.1.67). Catalysed by dihydroneopterin triphosphate diphosphatase: ntpA (APP7_1209).
6) Dihydroneopterin phosphate => 7,8-Dihydroneopterin. Reaction R04621. No gene is listed for this step.
- Alternative to steps 5-6: 7,8-Dihydroneopterin 3'-triphosphate => 7,8-Dihydroneopterin. 7,8-Dihydroneopterin 3'-triphosphate + 3 H2O <=> 7,8-Dihydroneopterin + 3 Orthophosphate (R04620, EC 3.1.3.1). Catalysed by alkaline phosphatase: phoA (APP7_0789).
7) 7,8-Dihydroneopterin => 6-(Hydroxymethyl)-7,8-dihydropterin. 7,8-Dihydroneopterin <=> Glycolaldehyde + 6-(Hydroxymethyl)-7,8-dihydropterin (R03504, EC 4.1.2.25). Catalysed by 7,8-dihydroneopterin aldolase/epimerase/oxygenase: folB (APP7_1394).
8) 6-(Hydroxymethyl)-7,8-dihydropterin => 6-Hydroxymethyl-7,8-dihydropterin diphosphate. ATP + 6-(Hydroxymethyl)-7,8-dihydropterin <=> AMP + 6-Hydroxymethyl-7,8-dihydropterin diphosphate (R03503, EC 2.7.6.3). Catalysed by 2-amino-4-hydroxy-6-hydroxymethyldihydropteridine diphosphokinase: folK (APP7_0179).
9) From the product of step 7: 6-(Hydroxymethyl)-7,8-dihydropterin => Dihydropteroate. 6-(Hydroxymethyl)-7,8-dihydropterin + 4-Aminobenzoate <=> Dihydropteroate + H2O (R03066, EC 2.5.1.15). Catalysed by dihydropteroate synthase: folP (APP7_1964); dihydropteroate synthase type 2: folP (APP7_B0003).
10) From the product of step 8: 6-Hydroxymethyl-7,8-dihydropterin diphosphate => Dihydropteroate. 6-Hydroxymethyl-7,8-dihydropterin diphosphate + 4-Aminobenzoate <=> Diphosphate + Dihydropteroate (R03067, EC 2.5.1.15). Catalysed by dihydropteroate synthase: folP; dihydropteroate synthase type 2: folP.
11) Dihydropteroate => Dihydrofolate. ATP + Dihydropteroate + L-Glutamate <=> ADP + Orthophosphate + Dihydrofolate (R02237, EC 6.3.2.12, 6.3.2.17). Catalysed by dihydrofolate synthase / folylpolyglutamate synthase: folC (APP7_0677).
12) Dihydrofolate <=> Tetrahydrofolate. Tetrahydrofolate + NAD+ <=> Dihydrofolate + NADH + H+ (R00936, EC 1.5.1.3). Catalysed by dihydrofolate reductase: folA (APP7_0942). Alternatively: Tetrahydrofolate + NADP+ <=> Dihydrofolate + NADPH + H+ (R00939, EC 1.5.1.3). Catalysed by dihydrofolate reductase: folA.

Reaction sequence 2
1) GTP => Formamidopyrimidine nucleoside triphosphate. Reaction R00428 (folE), as in step 1 of reaction sequence 1.
2) Formamidopyrimidine nucleoside triphosphate => 2,5-Diaminopyrimidine nucleoside triphosphate. Reaction R05046 (folE), as in step 2 of reaction sequence 1.
3) 2,5-Diaminopyrimidine nucleoside triphosphate => 2,5-Diamino-6-(5'-triphosphoryl-3',4'-trihydroxy-2'-oxopentyl)-amino-4-oxopyrimidine. Reaction R05048 (folE), as in step 3 of reaction sequence 1.
4) 2,5-Diamino-6-(5'-triphosphoryl-3',4'-trihydroxy-2'-oxopentyl)-amino-4-oxopyrimidine => 7,8-Dihydroneopterin 3'-triphosphate. Reaction R04639 (folE), as in step 4 of reaction sequence 1.
5) 7,8-Dihydroneopterin 3'-triphosphate => 6-Carboxy-5,6,7,8-tetrahydropterin. 7,8-Dihydroneopterin 3'-triphosphate + H2O <=> 6-Carboxy-5,6,7,8-tetrahydropterin + Acetaldehyde + Triphosphate (R09959, EC 4.1.2.50). Catalysed by 6-pyruvoyltetrahydropterin/6-carboxytetrahydropterin synthase: APP7_1154.
6) 6-Carboxy-5,6,7,8-tetrahydropterin => 7-Carboxy-7-carbaguanine. 6-Carboxy-5,6,7,8-tetrahydropterin <=> 7-Carboxy-7-carbaguanine + Ammonia (R10002, EC 4.3.99.3). Catalysed by 7-carboxy-7-deazaguanine synthase: APP7_1155.
7) 7-Carboxy-7-carbaguanine => 7-Cyano-7-carbaguanine. 2 ATP + Ammonia + 7-Carboxy-7-carbaguanine <=> 2 AMP + 2 Diphosphate + 7-Cyano-7-carbaguanine (R09978, EC 6.3.4.20). Catalysed by 7-cyano-7-deazaguanine synthase: queC (APP7_1153).
8) 7-Cyano-7-carbaguanine => 7-Aminomethyl-7-carbaguanine. 7-Aminomethyl-7-carbaguanine + 2 NADP+ <=> 7-Cyano-7-carbaguanine + 2 NADPH + 2 H+ (R07605, EC 1.7.1.13). Catalysed by 7-cyano-7-deazaguanine reductase: queF (APP7_0901).

Reaction sequence 3
1) GTP => (8S)-3',8-Cyclo-7,8-dihydroguanosine 5'-triphosphate. GTP + S-Adenosyl-L-methionine + Reduced acceptor <=> (8S)-3',8-Cyclo-7,8-dihydroguanosine 5'-triphosphate + 5'-Deoxyadenosine + L-Methionine + Acceptor (R09394, EC 4.1.99.22). Catalysed by GTP 3',8-cyclase: moaA (APP7_0732).
2) (8S)-3',8-Cyclo-7,8-dihydroguanosine 5'-triphosphate => Precursor Z. (8S)-3',8-Cyclo-7,8-dihydroguanosine 5'-triphosphate + H2O <=> Precursor Z + Diphosphate (R11372, EC 4.6.1.17). Catalysed by cyclic pyranopterin monophosphate synthase: moaC (APP7_0733).
3) Precursor Z => Molybdopterin. Precursor Z + 2 Thiocarboxy-[sulfur-carrier protein] <=> Molybdopterin + 2 Sulfur-carrier protein (R09395, EC 2.8.1.12). Catalysed by molybdopterin synthase catalytic subunit: moaE (APP7_0735).
4) Molybdopterin => Adenylated molybdopterin. ATP + Molybdopterin <=> Diphosphate + Adenylated molybdopterin (R09726, EC 2.7.7.75). Catalysed by molybdopterin adenylyltransferase: mog (APP7_1577).
5) Adenylated molybdopterin => Molybdoenzyme molybdenum cofactor. Adenylated molybdopterin + Molybdate <=> Molybdoenzyme molybdenum cofactor + AMP + H2O (R09735, EC 2.10.1.1). Catalysed by molybdopterin molybdotransferase: moeA (APP7_0315).

Further reactions
- GTP => 2,5-Diamino-6-(5-phospho-D-ribosylamino)pyrimidin-4(3H)-one. GTP + 4 H2O <=> Formate + 2,5-Diamino-6-(5-phospho-D-ribosylamino)pyrimidin-4(3H)-one + 2 Orthophosphate (R00425, EC 3.5.4.25). Catalysed by 3,4-dihydroxy 2-butanone 4-phosphate synthase / GTP cyclohydrolase II: ribA (APP7_0408).
- 7,8-Dihydroneopterin 3'-triphosphate => 6-Pyruvoyltetrahydropterin. 7,8-Dihydroneopterin 3'-triphosphate <=> 6-Pyruvoyltetrahydropterin + Triphosphate (R04286, EC 4.2.3.12). Catalysed by 6-pyruvoyltetrahydropterin/6-carboxytetrahydropterin synthase: APP7_1154.
- 7,8-Dihydroneopterin => 7,8-Dihydroxanthopterin. 7,8-Dihydroneopterin + Oxygen <=> 7,8-Dihydroxanthopterin + Formate + Glycolaldehyde (R11037, EC 1.13.11.81). Catalysed by 7,8-dihydroneopterin aldolase/epimerase/oxygenase: folB.
- 7,8-Dihydroneopterin <=> 7,8-Dihydromonapterin (R11073, EC 5.1.99.8). Catalysed by 7,8-dihydroneopterin aldolase/epimerase/oxygenase: folB.
- Dihydrofolate <=> Folate. Dihydrofolate + NAD+ <=> Folate + NADH + H+ (R02235, EC 1.5.1.3). Catalysed by dihydrofolate reductase: folA.
- Folate => Tetrahydrofolate. Tetrahydrofolate + 2 NAD+ <=> Folate + 2 NADH + 2 H+ (R00937, EC 1.5.1.3). Catalysed by dihydrofolate reductase: folA.
- Tetrahydrofolate <=> THF-L-glutamate. ATP + Tetrahydrofolate + L-Glutamate <=> ADP + Orthophosphate + THF-L-glutamate (R00942, EC 6.3.2.17). Catalysed by dihydrofolate synthase / folylpolyglutamate synthase: folC.
- Folate => Tetrahydrofolate. Tetrahydrofolate + 2 NADP+ <=> Folate + 2 NADPH + 2 H+ (R00940, EC 1.5.1.3). Catalysed by dihydrofolate reductase: folA.
- Dihydrofolate <=> Folate. Dihydrofolate + NADP+ <=> Folate + NADPH + H+ (R02236, EC 1.5.1.3). Catalysed by dihydrofolate reductase: folA.
- 7,8-Dihydrobiopterin => Tetrahydrobiopterin. Tetrahydrobiopterin + NADP+ <=> 7,8-Dihydrobiopterin + NADPH + H+ (R11765, EC 1.5.1.3). Catalysed by dihydrofolate reductase: folA.
- Molybdoenzyme molybdenum cofactor => Guanylyl molybdenum cofactor. Molybdoenzyme molybdenum cofactor + GTP <=> Guanylyl molybdenum cofactor + Diphosphate (R11581, EC 2.7.7.77). Catalysed by molybdopterin-guanine dinucleotide biosynthesis protein: mobAB (APP7_1956).
- Chorismate => 4-Amino-4-deoxychorismate. Chorismate + L-Glutamine <=> 4-Amino-4-deoxychorismate + L-Glutamate (R01716, EC 2.6.1.85). Catalysed by para-aminobenzoate synthetase component II: trpG (APP7_1206); para-aminobenzoate synthetase component I: pabB (APP7_1204).
- 4-Amino-4-deoxychorismate => 4-Aminobenzoate. 4-Amino-4-deoxychorismate <=> 4-Aminobenzoate + Pyruvate (R05553, EC 4.1.3.38). Catalysed by 4-amino-4-deoxychorismate lyase: APP7_1203.
- THF-polyglutamate <=> THF-polyglutamate. ATP + THF-polyglutamate(n) + L-Glutamate <=> ADP + Orthophosphate + THF-polyglutamate(n+1) (R04241, EC 6.3.2.17). Catalysed by dihydrofolate synthase / folylpolyglutamate synthase: folC.

This pathway is Folate biosynthesis - Actinobacillus pleuropneumoniae AP76 (serotype 7).
KEGG pathway apa00790
Class: Metabolism > Metabolism of cofactors and vitamins

Modules complete in this genome
- Tetrahydrofolate biosynthesis, GTP => THF (M00126)
- Molybdenum cofactor biosynthesis, GTP => molybdenum cofactor (M00880)
- PreQ1 biosynthesis, GTP => 7-Aminomethyl-7-deazaguanine (M00988)
